Xenobiotics metabolism in Homo sapiens (part 2 of 2)
Subsystem of blankName (QuantitativeBiology/ai-hackathon-humangem), a genome-scale metabolic model of Homo sapiens. It holds 158 reactions and 110 genes.

74. MAR07045
   4-bromophenol-2,3-epoxide => 4-bromocatechol  (cytosol)
   KEGG R07076; MetaNetX MNXR110784

75. bromobenzene, NADPH:oxygen oxidoreductase (RH-hydroxylating or -epoxidizing) (MAR07048), EC 1.14.14.1
   bromobenzene + H+ + NADPH + O2 <=> bromobenzene-2,3-oxide + H2O + NADP+  (cytosol)
   Genes: CYP3A43 or CYP3A5 or CYP2C18 or CYP1B1 or CYP2C9 or CYP2C8 or CYP1A1 or CYP3A4 or CYP3A7 or CYP2C19
   KEGG R07068; MetaNetX MNXR110776

76. MAR07049
   2-bromophenol <=> bromobenzene-2,3-oxide  (cytosol)
   KEGG R07074; MetaNetX MNXR110782

77. bromobenzene-2,3-oxide hydrolase (MAR07051), EC 3.3.2.9
   bromobenzene-2,3-oxide + H2O => bromobenzene-2,3-dihydrodiol  (cytosol)
   Genes: EPHX1
   KEGG R07072; MetaNetX MNXR110780

78. MAR07052, EC 1.14.14.1
   7,12-dimethylbenz[a]anthracene + H+ + NADPH + O2 => 1a,11b-dihydro-4,9-dimethylbenz[a]anthra[3,4-b]oxirene + H2O + NADP+  (cytosol)
   Genes: CYP1B1
   KEGG R09416; MetaNetX MNXR112840

79. microsomal epoxide hydrolase (MAR07055), EC 3.3.2.9
   1a,11b-dihydro-4,9-dimethylbenz[a]anthra[3,4-b]oxirene + H2O => trans-3,4-dihydro-3,4-dihydroxy-7,12-dimethylbenz[a]anthracene  (cytosol)
   Genes: EPHX1
   KEGG R09417; MetaNetX MNXR112841

80. MAR07056, EC 1.14.14.1
   H+ + NADPH + O2 + trans-3,4-dihydro-3,4-dihydroxy-7,12-dimethylbenz[a]anthracene => (1aalpha,2beta,3alpha,11calpha)-1a,2,3,11c-tetrahydro-6,11-dimethylbenzo[6,7]phenanthro[3,4-b]oxirene-2,3-diol + H2O + NADP+  (cytosol)
   Genes: CYP3A43 or CYP3A5 or CYP2C18 or CYP1B1 or CYP2C9 or CYP2C8 or CYP1A1 or CYP3A4 or CYP3A7 or CYP2C19
   KEGG R09418; MetaNetX MNXR112842

81. MAR07053, EC 1.14.14.1
   7,12-dimethylbenz[a]anthracene + H+ + NADPH + O2 => 7-hydroxymethyl-12-methylbenz[a]anthracene + H2O + NADP+  (cytosol)
   Genes: CYP3A43 or CYP3A5 or CYP2C18 or CYP1B1 or CYP2C9 or CYP2C8 or CYP1A1 or CYP3A4 or CYP3A7 or CYP2C19
   KEGG R09441; MetaNetX MNXR112864

82. 3'-phosphoadenylyl-sulfate:7-hydroxymethyl-12-methylbenz[a]anthracene sulfotransferase (MAR07057), EC 2.8.2.14
   7-hydroxymethyl-12-methylbenz[a]anthracene + PAPS => 7-hydroxymethyl-12-methylbenz[a]anthracene sulfate + PAP  (cytosol)
   Genes: SULT2A1
   KEGG R09444; MetaNetX MNXR112867

83. MAR07054, EC 1.14.14.1
   7,12-dimethylbenz[a]anthracene + H+ + NADPH + O2 => 7,12-dimethylbenz[a]anthracene 5,6-oxide + H2O + NADP+  (cytosol)
   Genes: CYP3A43 or CYP3A5 or CYP2C18 or CYP1B1 or CYP2C9 or CYP2C8 or CYP1A1 or CYP3A4 or CYP3A7 or CYP2C19
   KEGG R09442; MetaNetX MNXR112865

84. microsomal epoxide hydrolase (MAR07058), EC 3.3.2.9
   7,12-dimethylbenz[a]anthracene 5,6-oxide + H2O => trans-5,6-dihydro-5,6-dihydroxy-7,12-dimethylbenz[a]anthracene  (cytosol)
   Genes: EPHX1
   KEGG R09443; MetaNetX MNXR112866

85. carbonyl reductase (MAR07059), EC 1.1.1.146, 1.1.1.184, 1.3.1.20
   4-(n-nitrosomethylamino)-1-(3-pyridyl)-1-butanone + H+ + NADPH => 4-(methylnitrosamino)-1-(3-pyridyl)-1-butanol + NADP+  (cytosol)
   Genes: DHDH or HSD11B1 or AKR1C2 or CBR1 or CBR3 or AKR1C1 or AKR1C3 or AKR1C4
   KEGG R09420; MetaNetX MNXR112844

86. MAR07063
   4-(methylnitrosamino)-1-(3-pyridyl)-1-butanol + H+ + NADPH + O2 => 1-(methylnitrosoamino)-4-(3-pyridinyl)-1,4-butanediol + H2O + NADP+  (cytosol)
   Genes: CYP2A13
   KEGG R09424; MetaNetX MNXR112848

87. MAR07073
   1-(methylnitrosoamino)-4-(3-pyridinyl)-1,4-butanediol => 5-(3-pyridyl)-2-hydroxytetrahydrofuran + N-nitrosomethanamine  (cytosol)
   KEGG R09434; MetaNetX MNXR112858

88. MAR07074
   5-(3-pyridyl)-2-hydroxytetrahydrofuran + NADPH + O2 => gamma-hydroxy-3-pyridinebutanoate + H2O + NADP+  (cytosol)
   KEGG R09439; MetaNetX MNXR112862

89. MAR07064
   4-(methylnitrosamino)-1-(3-pyridyl)-1-butanol + H+ + NADPH + O2 => alpha-[3-[(hydroxymethyl)nitrosoamino]propyl]-3-pyridinemethanol + H2O + NADP+  (cytosol)
   Genes: CYP2A13
   KEGG R09425; MetaNetX MNXR112849

90. MAR07077
   alpha-[3-[(hydroxymethyl)nitrosoamino]propyl]-3-pyridinemethanol => alpha-[3-(nitrosoamino)propyl]-3-pyridinemethanol + formaldehyde  (cytosol)
   KEGG R09432; MetaNetX MNXR112856

91. MAR07075
   alpha-[3-(nitrosoamino)propyl]-3-pyridinemethanol => 1-(3-pyridinyl)-1,4-butanediol + nitrogen  (cytosol)
   KEGG R09436; MetaNetX MNXR112860

92. MAR07076
   1-(3-pyridinyl)-1,4-butanediol + NADPH + O2 => gamma-hydroxy-3-pyridinebutanoate + 2 H+ + H2O + NADP+  (cytosol)
   KEGG R09440; MetaNetX MNXR112863

93. MAR07065, EC 2.4.1.17
   4-(methylnitrosamino)-1-(3-pyridyl)-1-butanol + UDP-glucuronate => 4-(methylnitrosamino)-1-(3-pyridyl)-1-butanol glucuronide + UDP  (cytosol)
   Genes: UGT2B10 or UGT2A3 or UGT2B28 or UGT3A1 or UGT2B4 or UGT1A6 or UGT3A2 or UGT2B7 or UGT2A1 or UGT2B15 or UGT2B17 or UGT2B11 or UGT1A5 or UGT1A9 or UGT1A1 or UGT1A8 or UGT1A10 or UGT1A3 or UGT1A7 or UGT1A4
   KEGG R09426; MetaNetX MNXR112850

94. MAR07066, EC 2.4.1.17
   4-(methylnitrosamino)-1-(3-pyridyl)-1-butanol + UDP-glucuronate => NNAL-N-glucuronide + UDP  (cytosol)
   Genes: UGT2B10 or UGT2A3 or UGT2B28 or UGT3A1 or UGT2B4 or UGT1A6 or UGT3A2 or UGT2B7 or UGT2A1 or UGT2B15 or UGT2B17 or UGT2B11 or UGT1A5 or UGT1A9 or UGT1A1 or UGT1A8 or UGT1A10 or UGT1A3 or UGT1A7 or UGT1A4
   KEGG R09427; MetaNetX MNXR112851

95. MAR07067
   4-(methylnitrosamino)-1-(3-pyridyl)-1-butanol + H+ + NADPH + O2 => 4-(methylnitrosamino)-1-(3-pyridyl-N-oxide)-1-butanol + H2O + NADP+  (cytosol)
   KEGG R09430; MetaNetX MNXR112854

96. MAR07060, EC 1.14.14.1
   4-(n-nitrosomethylamino)-1-(3-pyridyl)-1-butanone + H+ + NADPH + O2 => 4-[(hydroxymethyl)nitrosoamino]-1-(3-pyridinyl)-1-butanone + H2O + NADP+  (cytosol)
   Genes: CYP3A43 or CYP3A5 or CYP2C18 or CYP1B1 or CYP2C9 or CYP2C8 or CYP1A1 or CYP3A4 or CYP3A7 or CYP2C19
   KEGG R09421; MetaNetX MNXR112845

97. MAR07068
   4-[(hydroxymethyl)nitrosoamino]-1-(3-pyridinyl)-1-butanone => 4-(nitrosoamino)-1-(3-pyridinyl)-1-butanone + formaldehyde  (cytosol)
   KEGG R09431; MetaNetX MNXR112855

98. MAR07069
   4-(nitrosoamino)-1-(3-pyridinyl)-1-butanone => 4-hydroxy-1-(3-pyridinyl)-1-butanone + nitrogen  (cytosol)
   KEGG R09435; MetaNetX MNXR112859

99. MAR07070
   4-hydroxy-1-(3-pyridinyl)-1-butanone + NADPH + O2 => 3-succinoylpyridine + H+ + H2O + NADP+  (cytosol)
   KEGG R09438; MetaNetX MNXR112861

100. MAR07061, EC 1.14.14.1
   4-(n-nitrosomethylamino)-1-(3-pyridyl)-1-butanone + H+ + NADPH + O2 => 4-hydroxy-4-(methylnitrosoamino)-1-(3-pyridinyl)-1-butanone + H2O + NADP+  (cytosol)
   Genes: CYP2D6 or CYP2E1 or CYP2A13 or CYP2A7 or CYP2A6
   KEGG R09423; MetaNetX MNXR112847

101. MAR07071
   4-hydroxy-4-(methylnitrosoamino)-1-(3-pyridinyl)-1-butanone => 4-oxo-1-(3-pyridyl)-1-butanone + N-nitrosomethanamine  (cytosol)
   KEGG R09433; MetaNetX MNXR112857

102. MAR07072
   4-oxo-1-(3-pyridyl)-1-butanone + H+ + NADPH + O2 => 3-succinoylpyridine + H2O + NADP+  (cytosol)
   KEGG R09437

103. MAR07062
   4-(n-nitrosomethylamino)-1-(3-pyridyl)-1-butanone + H+ + NADPH + O2 => 4-(methylnitrosamino)-1-(1-oxido-3-pyridinyl)-1-butanone + H2O + NADP+  (cytosol)
   KEGG R09429; MetaNetX MNXR112853

104. 1-nitronaphthalene, NADPH:oxygen oxidoreductase (RH-hydroxylating or -epoxidizing) (MAR07078), EC 1.14.14.1
   1-nitronaphthalene + 2 H+ + NADPH + O2 => 1-nitronaphthalene-5,6-oxide + H2O + NADP+  (cytosol)
   Genes: CYP3A43 or CYP3A5 or CYP2C18 or CYP1B1 or CYP2C9 or CYP2C8 or CYP1A1 or CYP3A4 or CYP3A7 or CYP2C19
   KEGG R07022; MetaNetX MNXR110734

105. 1-nitronaphthalene-5,6-oxide hydrolase (MAR07081), EC 3.3.2.9
   1-nitronaphthalene-5,6-oxide + H2O => 1-nitro-5,6-dihydroxy-dihydronaphthalene  (cytosol)
   Genes: EPHX1
   KEGG R07027; MetaNetX MNXR110739

106. 1-nitronaphthalene, NADPH:oxygen oxidoreductase (RH-hydroxylating or -epoxidizing) (MAR07082), EC 1.14.14.1
   1-nitronaphthalene + 2 H+ + NADPH + O2 => 1-nitronaphthalene-7,8-oxide + H2O + NADP+  (cytosol)
   Genes: CYP3A43 or CYP3A5 or CYP2C18 or CYP1B1 or CYP2C9 or CYP2C8 or CYP1A1 or CYP3A4 or CYP3A7 or CYP2C19
   KEGG R07021; MetaNetX MNXR110733

107. MAR07085
   1-nitronaphthalene + 3 H+ => 1-nitrosonaphthalene + H2O  (cytosol)
   KEGG R07028; MetaNetX MNXR110740

108. MAR07086
   1-nitrosonaphthalene + 2 H+ => N-hydroxy-1-aminonaphthalene  (cytosol)
   KEGG R07029; MetaNetX MNXR110741

109. MAR07087
   2 H+ + N-hydroxy-1-aminonaphthalene => 1-naphthylamine + H2O  (cytosol)
   KEGG R07030; MetaNetX MNXR110742

110. 1,1-dichloroethylene, NADPH:oxygen oxidoreductase (RH-hydroxylating or -epoxidizing) (MAR07088), EC 1.14.14.1
   1,1-dichloroethylene + H+ + NADPH + O2 => 2,2-dichloroacetaldehyde + H2O + NADP+  (cytosol)
   Genes: CYP3A43 or CYP3A5 or CYP2C18 or CYP1B1 or CYP2C9 or CYP2C8 or CYP1A1 or CYP3A4 or CYP3A7 or CYP2C19
   KEGG R07088; MetaNetX MNXR110796

111. MAR07090
   2,2-dichloroacetaldehyde + H2O => 2,2-dichloro-1,1-ethanediol  (cytosol)
   KEGG R07095; MetaNetX MNXR110803

112. 1,1-dichloroethylene, NADPH:oxygen oxidoreductase (RH-hydroxylating or -epoxidizing) (MAR07091), EC 1.14.14.1
   1,1-dichloroethylene + H+ + NADPH + O2 => 1,1-dichloroethylene epoxide + H2O + NADP+  (cytosol)
   Genes: CYP3A43 or CYP3A5 or CYP2C18 or CYP1B1 or CYP2C9 or CYP2C8 or CYP1A1 or CYP3A4 or CYP3A7 or CYP2C19
   KEGG R07089; MetaNetX MNXR110797

113. 1,1-dichloroethylene, NADPH:oxygen oxidoreductase (RH-hydroxylating or -epoxidizing) (MAR07096), EC 1.14.14.1
   1,1-dichloroethylene + H+ + NADPH + O2 => chloroacetyl chloride + H2O + NADP+  (cytosol)
   Genes: CYP3A43 or CYP3A5 or CYP2C18 or CYP1B1 or CYP2C9 or CYP2C8 or CYP1A1 or CYP3A4 or CYP3A7 or CYP2C19
   KEGG R07090; MetaNetX MNXR110798

114. MAR07098
   chloroacetyl chloride + H2O => chloride + chloroacetic acid + 2 H+  (cytosol)
   KEGG R07096; MetaNetX MNXR110804

115. 1,2-dibromoethane,NADPH:oxygen oxidoreductase (RH-hydroxylating or -epoxidizing) (MAR07099), EC 1.14.14.1
   1,2-dibromoethane + NADPH + O2 => 2-bromoacetaldehyde + H2O + hydrobromic acid + NADP+  (cytosol)
   Genes: CYP2E1
   KEGG R07112; MetaNetX MNXR110820

116. MAR07688, EC 2.8.2.1
   PAPS + PNP => 4-nitrophenyl-sulfate + H+ + PAP  (cytosol)
   Genes: SULT1A1 or SULT1A2 or SULT1A4 or SULT1A3
   MetaNetX MNXR95042

117. MAR08032, EC 1.14.13.-
   debrisoquin + H+ + NADPH + O2 => 4-hydroxy-debrisoquine + H2O + NADP+  (cytosol)
   Genes: CYP2C9 or CYP2C19
   MetaNetX MNXR102280

118. MAR08034, EC 1.14.13.-
   H+ + NADPH + O2 + PNP => 4-nitrocatechol + H2O + NADP+  (cytosol)
   Genes: CYP2E1
   MetaNetX MNXR102281

119. MAR08036, EC 1.14.15.3
   H+ + lauric acid + NADPH + O2 => 12-hydroxydodecanoic acid + H2O + NADP+  (cytosol)
   Genes: CYP4A22 or CYP4A11
   MetaNetX MNXR99233

120. MAR08037, EC 1.14.15.3
   H+ + myristic acid + NADPH + O2 => 14-hydroxytetradecanoic acid + H2O + NADP+  (cytosol)
   Genes: CYP4A22 or CYP4A11
   MetaNetX MNXR99236

121. Hexadecanoic acid:fatty acid omega-hydroxylase (MAR08038), EC 1.14.15.3
   H+ + NADPH + O2 + palmitate => 16-hydroxyhexadecanoic acid + H2O + NADP+  (cytosol)
   Genes: CYP4A22 or CYP4A11
   Rhea 40199; KEGG R09451; MetaNetX MNXR99233

122. MAR08040, EC 1.14.14.1
   coumarin + H+ + NADPH + O2 => H2O + NADP+ + umbelliferone  (cytosol)
   Genes: CYP2A13 or CYP2A7 or CYP2A6
   MetaNetX MNXR102272

123. MAR08043, EC 1.14.14.1
   antipyrine + H+ + NADPH + 0.5 O2 => edaravone + methanol + NADP+  (cytosol)
   Genes: CYP2C18
   MetaNetX MNXR102273

124. MAR08046, EC 1.14.13.-
   H+ + NADPH + O2 + omeprazole => 5-hydroxy-omeprazole + H2O + NADP+  (cytosol)
   Genes: CYP2C19
   MetaNetX MNXR102274

125. MAR08049, EC 1.14.14.1
   H+ + NADPH + O2 + paclitaxel => 6-hydroxypaclitaxel + H2O + NADP+  (cytosol)
   Genes: CYP2C8
   MetaNetX MNXR102275

126. MAR08052, EC 1.14.13.-
   H+ + NADPH + O2 + tolbutamide => 4-hydroxy-tolbutamide + H2O + NADP+  (cytosol)
   Genes: CYP2C9
   MetaNetX MNXR102276

127. MAR08055, EC 1.14.13.32
   H+ + NADPH + nifedipine + O2 => H2O + hydroxy-nifedipine + NADP+  (cytosol)
   Genes: CYP3A4
   MetaNetX MNXR102284

128. MAR08059, EC 1.14.14.1
   ebastine + H+ + NADPH + O2 => H2O + hydroxylated-ebastine + NADP+  (endoplasmic reticulum)
   Genes: CYP4F12
   MetaNetX MNXR102292

129. MAR08596, EC 1.14.13.80
   H+ + limonene + NADPH + O2 => (-)-trans-carveol + H2O + NADP+  (cytosol)
   Genes: CYP2C9 or CYP2C19
   MetaNetX MNXR102277

130. MAR08598
   H+ + limonene + NADPH + O2 => H2O + NADP+ + perillyl alcohol  (cytosol)
   Genes: CYP2C9 or CYP2C19
   MetaNetX MNXR102278

131. MAR08601
   (+)-alpha-pinene + H+ + NADPH + O2 => alpha-pinene-oxide + H2O + NADP+  (cytosol)
   Genes: CYP2C9 or CYP2C19
   MetaNetX MNXR102279

132. MAR06536, EC 1.11.1.7
   H+ + hypochlorite + nitrite <=> H2O + nitryl-chloride  (cytosol)
   Genes: PRDX6 or EPX or PXDN or LPO
   Evidence: PMID 9450756
   MetaNetX MNXR103688

133. 4-nitrophenyl phosphate phosphohydrolase (MAR09569), EC 3.1.3.1, 3.1.3.2, 3.1.3.41
   4-nitrophenyl-phosphate + H2O => Pi + PNP  (extracellular)
   Genes: ALDH3B1 or ACP3 or ACP5 or ACP2 or ACP4 or PXYLP1 or ALPL or ACP6 or ALPP or ALPG or ALPI or ALDH1A3
   Evidence: PMID 11797369, 1730777, 388794
   Rhea 21664; KEGG R03024; MetaNetX MNXR105353, MNXR107896

134. Unspecific Monooxygenase (MAR04017), EC 1.14.14.1
   benzo[a]pyrene + H+ + NADPH + O2 => H2O + NADP+ + Benzo[A]Pyrene-2,3-Oxide  (cytosol)
   MetaNetX MNXR104048

135. Microsomal Epoxide Hydrolase (MAR04021), EC 3.3.2.9
   H2O + Benzo[A]Pyrene-2,3-Oxide => Benzo[A]Pyrene-2,3-Diol  (cytosol)
   Genes: EPHX2
   MetaNetX MNXR104049

136. Unspecific Monooxygenase (MAR04019), EC 1.14.14.1
   H+ + NADPH + O2 + benzo[a]pyrene => H2O + NADP+ + Benzo[A]Pyrene-2,3-Oxide  (endoplasmic reticulum)
   Genes: CYP3A43 or CYP2D6 or CYP3A5 or CYP2C18 or CYP2E1 or CYP2J2 or CYP19A1 or CYP1B1 or CYP2C9 or CYP2C8 or CYP1A1 or CYP1A2 or CYP4B1 or CYP3A4 or CYP3A7 or CYP2S1 or CYP4F11 or CYP4Z1 or CYP4F12 or CYP4X1 or CYP4F8 or CYP2B6 or CYP2F1 or CYP2A13 or CYP2A7 or CYP2A6
   MetaNetX MNXR104048

137. Microsomal Epoxide Hydrolase (MAR04023), EC 3.3.2.9
   H2O + Benzo[A]Pyrene-2,3-Oxide => Benzo[A]Pyrene-2,3-Diol  (endoplasmic reticulum)
   Genes: EPHX1
   MetaNetX MNXR104049

138. Microsomal Epoxide Hydrolase (MAR04025), EC 3.3.2.9
   H2O + Benzo[A]Pyrene-2,3-Oxide => Benzo[A]Pyrene-2,3-Diol  (peroxisome)
   Genes: EPHX2
   MetaNetX MNXR104049

139. Microsomal Epoxide Hydrolase (MAR04029), EC 3.3.2.9
   H2O + benzo[a]pyrene-4,5-oxide => 2 H+ + Benzo[A]Pyrene-4,5-Diol  (endoplasmic reticulum)
   Genes: EPHX1
   MetaNetX MNXR104050

140. Microsomal Epoxide Hydrolase (MAR04031), EC 3.3.2.9
   H2O + benzo[a]pyrene-4,5-oxide => 2 H+ + Benzo[A]Pyrene-4,5-Diol  (peroxisome)
   Genes: EPHX2
   MetaNetX MNXR104050

141. Microsomal Epoxide Hydrolase (MAR04035), EC 3.3.2.9
   H2O + benzo[a]pyrene-9,10-oxide => 2 H+ + Benzo[A]Pyrene-9,10-Diol  (endoplasmic reticulum)
   Genes: EPHX1
   MetaNetX MNXR104051

142. Microsomal Epoxide Hydrolase (MAR04037), EC 3.3.2.9
   H2O + benzo[a]pyrene-9,10-oxide => 2 H+ + Benzo[A]Pyrene-9,10-Diol  (peroxisome)
   Genes: EPHX2
   MetaNetX MNXR104051

143. Unspecific Monooxygenase (MAR04039), EC 1.14.14.1
   7,12-dimethylbenz[a]anthracene + H+ + NADPH + O2 => H2O + NADP+ + 7,12-Dimethylbenz[A]Anthracene-3,4-Oxide  (cytosol)
   MetaNetX MNXR104052

144. Microsomal Epoxide Hydrolase (MAR04043), EC 3.3.2.9
   H2O + 7,12-Dimethylbenz[A]Anthracene-3,4-Oxide => 7,12-Dimethylbenz[A]Anthracene-3,4-Diol  (cytosol)
   Genes: EPHX2
   MetaNetX MNXR104053

145. Unspecific Monooxygenase (MAR04049), EC 1.14.14.1
   H+ + NADPH + O2 + 7,12-Dimethylbenz[A]Anthracene-3,4-Diol => H2O + NADP+ + 7,12-Dimethylbenz[A]Anthracene-3,4-Diol-1,2-Epoxide  (cytosol)
   MetaNetX MNXR104054

146. Unspecific Monooxygenase (MAR04041), EC 1.14.14.1
   H+ + NADPH + O2 + 7,12-dimethylbenz[a]anthracene => H2O + NADP+ + 7,12-Dimethylbenz[A]Anthracene-3,4-Oxide  (endoplasmic reticulum)
   Genes: CYP3A43 or CYP2D6 or CYP3A5 or CYP2C18 or CYP2E1 or CYP2J2 or CYP19A1 or CYP1B1 or CYP2C9 or CYP2C8 or CYP1A1 or CYP1A2 or CYP4B1 or CYP3A4 or CYP3A7 or CYP2S1 or CYP4F11 or CYP4Z1 or CYP4F12 or CYP4X1 or CYP4F8 or CYP2B6 or CYP2F1 or CYP2A13 or CYP2A7 or CYP2A6
   MetaNetX MNXR104052

147. Microsomal Epoxide Hydrolase (MAR04045), EC 3.3.2.9
   H2O + 7,12-Dimethylbenz[A]Anthracene-3,4-Oxide => 7,12-Dimethylbenz[A]Anthracene-3,4-Diol  (endoplasmic reticulum)
   Genes: EPHX1
   MetaNetX MNXR104053

148. Unspecific Monooxygenase (MAR04051), EC 1.14.14.1
   H+ + NADPH + O2 + 7,12-Dimethylbenz[A]Anthracene-3,4-Diol => H2O + NADP+ + 7,12-Dimethylbenz[A]Anthracene-3,4-Diol-1,2-Epoxide  (endoplasmic reticulum)
   Genes: CYP3A43 or CYP2D6 or CYP3A5 or CYP2C18 or CYP2E1 or CYP2J2 or CYP19A1 or CYP1B1 or CYP2C9 or CYP2C8 or CYP1A1 or CYP1A2 or CYP4B1 or CYP3A4 or CYP3A7 or CYP2S1 or CYP4F11 or CYP4Z1 or CYP4F12 or CYP4X1 or CYP4F8 or CYP2B6 or CYP2F1 or CYP2A13 or CYP2A7 or CYP2A6
   MetaNetX MNXR104054

149. Microsomal Epoxide Hydrolase (MAR04047), EC 3.3.2.9
   H2O + 7,12-Dimethylbenz[A]Anthracene-3,4-Oxide => 7,12-Dimethylbenz[A]Anthracene-3,4-Diol  (peroxisome)
   Genes: EPHX2
   MetaNetX MNXR104053

150. Unspecific Monooxygenase (MAR04053), EC 1.14.14.1
   H+ + NADPH + O2 + Dibenzo[A,L]Pyrene => H2O + NADP+ + Dibenzo[A,L]Pyrene-11,12-Epoxide  (cytosol)
   MetaNetX MNXR104055

151. Microsomal Epoxide Hydrolase (MAR04057), EC 3.3.2.9
   H2O + Dibenzo[A,L]Pyrene-11,12-Epoxide => Dibenzo[A,L]Pyrene-11,12-Diol  (cytosol)
   Genes: EPHX2
   MetaNetX MNXR104056

152. Unspecific Monooxygenase (MAR04088), EC 1.14.14.1
   NADPH + O2 + Dibenzo[A,L]Pyrene-11,12-Diol => H+ + H2O + NADP+ + Dibenzo[A,L]Pyrene-11,12-Diol-13,14-Epoxide  (cytosol)
   MetaNetX MNXR104057

153. Unspecific Monooxygenase (MAR04055), EC 1.14.14.1
   H+ + NADPH + O2 + Dibenzo[A,L]Pyrene => H2O + NADP+ + Dibenzo[A,L]Pyrene-11,12-Epoxide  (endoplasmic reticulum)
   Genes: CYP3A43 or CYP2D6 or CYP3A5 or CYP2C18 or CYP2E1 or CYP2J2 or CYP19A1 or CYP1B1 or CYP2C9 or CYP2C8 or CYP1A1 or CYP1A2 or CYP4B1 or CYP3A4 or CYP3A7 or CYP2S1 or CYP4F11 or CYP4Z1 or CYP4F12 or CYP4X1 or CYP4F8 or CYP2B6 or CYP2F1 or CYP2A13 or CYP2A7 or CYP2A6
   MetaNetX MNXR104055

154. Microsomal Epoxide Hydrolase (MAR04074), EC 3.3.2.9
   H2O + Dibenzo[A,L]Pyrene-11,12-Epoxide => Dibenzo[A,L]Pyrene-11,12-Diol  (endoplasmic reticulum)
   Genes: EPHX1
   MetaNetX MNXR104056

155. Unspecific Monooxygenase (MAR04090), EC 1.14.14.1
   NADPH + O2 + Dibenzo[A,L]Pyrene-11,12-Diol => H+ + H2O + NADP+ + Dibenzo[A,L]Pyrene-11,12-Diol-13,14-Epoxide  (endoplasmic reticulum)
   Genes: CYP3A43 or CYP2D6 or CYP3A5 or CYP2C18 or CYP2E1 or CYP2J2 or CYP19A1 or CYP1B1 or CYP2C9 or CYP2C8 or CYP1A1 or CYP1A2 or CYP4B1 or CYP3A4 or CYP3A7 or CYP2S1 or CYP4F11 or CYP4Z1 or CYP4F12 or CYP4X1 or CYP4F8 or CYP2B6 or CYP2F1 or CYP2A13 or CYP2A7 or CYP2A6
   MetaNetX MNXR104057

156. Microsomal Epoxide Hydrolase (MAR04076), EC 3.3.2.9
   H2O + Dibenzo[A,L]Pyrene-11,12-Epoxide => Dibenzo[A,L]Pyrene-11,12-Diol  (peroxisome)
   Genes: EPHX2
   MetaNetX MNXR104056

Boundary reactions, extracellular, leaves the system: lovastatin-hydroxyacid form; pitavastatin-M13.